One subsystem of Path2Models BMID000000141830, a genome-scale metabolic model of Rickettsia japonica (strain ATCC VR-1363 / YH): 10 reactions and 12 genes.
The model assigns no subsystems; reactions are grouped by the KEGG pathway of their KEGG reaction, so a group may be only a fragment of its pathway. Arrows are two-way because the pipeline did not curate directions.

reaction | equation | compartment | EC | gene rule | PMID
UDP-N-acetyl-D-glucosamine 2-epimerase | H2O + UDP-N-acetyl-alpha-D-glucosamine(2-) <-> H(+) + UDP + N-acetyl-alpha-D-mannosamine | intracellular | 3.2.1.-, 3.2.1.183, 5.1.3.14 | wecB [RJP_0358] or MetaCyc_GJUC_358_MONOMER | -
D-mannose 6-phosphate 1,6-phosphomutase | alpha-D-mannose 1-phosphate(2-) <-> D-mannopyranose 6-phosphate(2-) | intracellular | 5.4.2.8 | RJP_RS03470 [RJP_0501] or MetaCyc_GJUC_501_MONOMER | -
UDP-N-acetyl-D-glucosamine 2-epimerase | UDP-N-acetyl-alpha-D-glucosamine(2-) <-> UDP-N-acetyl-alpha-D-mannosamine | intracellular | 5.1.3.14 | wecB [RJP_0358] or MetaCyc_GJUC_358_MONOMER | -
Phosphoenolpyruvate:UDP-N-acetyl-D-glucosamine 1-carboxyvinyl-transferase | UDP-N-acetyl-alpha-D-glucosamine(2-) + phosphoenolpyruvate <-> UDP-N-acetyl-3-O-(1-carboxylatovinyl)-alpha-D-glucosamine + phosphate | intracellular | 2.5.1.7 | murA [RJP_0658] or MetaCyc_GJUC_658_MONOMER | -
UDP-N-acetylmuramate:NADP+ oxidoreductase | H(+) + NADH(2-) + UDP-N-acetyl-3-O-(1-carboxylatovinyl)-alpha-D-glucosamine <-> UDP-N-acetyl-alpha-D-muramate + NAD(+) | intracellular | 1.1.1.158 | murB [RJP_0263] | -
UDP-glucose:NAD+ 6-oxidoreductase | H2O + UDP-D-glucose(2-) + 2 NAD(+) <-> 3 H(+) + 2 NADH(2-) + UDP-alpha-D-glucuronate(3-) | intracellular | 1.1.1.22 | RJP_RS06185 [RJP_0892] or MetaCyc_GJUC_892_MONOMER | -
UDP-N-acetylmuramate:NADP+ oxidoreductase | H(+) + UDP-N-acetyl-3-O-(1-carboxylatovinyl)-alpha-D-glucosamine + NADPH <-> NADP(+) + UDP-N-acetyl-alpha-D-muramate | intracellular | 1.1.1.158 | murB [RJP_0263] or MetaCyc_GJUC_263_MONOMER | -
UDP-glucose:alpha-D-galactose-1-phosphate uridylyltransferase | alpha-D-galactose 1-phosphate(2-) + UDP-D-glucose(2-) <-> alpha-D-glucose 1-phosphate(2-) + UDP-alpha-D-galactose | intracellular | 2.7.7.12 | - | -
UDP-glucose 4-epimerase | UDP-D-glucose(2-) <-> UDP-alpha-D-galactose | intracellular | 5.1.3.2 | MetaCyc_GJUC_357_MONOMER | -
UTP:N-acetyl-alpha-D-glucosamine-1-phosphate uridylyltransferase | H(+) + diphosphate(3-) + UDP-N-acetyl-alpha-D-glucosamine(2-) <-> H(+) + UTP (3-) + N-acetyl-alpha-D-glucosamine 1-phosphate(2-) | intracellular | 2.7.7.23 | MetaCyc_GJUC_549_MONOMER | -

Genes: RJP_RS06185, MetaCyc_GJUC_892_MONOMER, wecB, MetaCyc_GJUC_358_MONOMER, RJP_RS03470, MetaCyc_GJUC_501_MONOMER, murA, MetaCyc_GJUC_658_MONOMER, murB, MetaCyc_GJUC_263_MONOMER, MetaCyc_GJUC_357_MONOMER, MetaCyc_GJUC_549_MONOMER

Subsystem: Amino sugar and nucleotide sugar metabolism